Pathway: Biosynthesis of secondary metabolites - Jeongeupia wiesaeckerbachi (part 1 of 2)
KEGG pathway jwk01110
Organism: Jeongeupia wiesaeckerbachi (Prokaryotes > Bacteria > Betaproteobacteria > Jeongeupia)
The steps and any description are KEGG's general ones. This genome's genes are matched to them by orthology.
Only part of this genome's gene assignments is listed here.
Class: Pathway map

## Heme biosynthesis, plants and bacteria, glutamate => heme (module M00121, complete in this genome)
1. L-Glutamate <=> L-Glutamyl-tRNA(Glu). tRNA(Glu) + L-Glutamate + ATP <=> L-Glutamyl-tRNA(Glu) + Diphosphate + AMP (R05578, EC 6.1.1.17). Catalysed by glutamyl-tRNA synthetase: gltX (R0382_002111).
2. L-Glutamyl-tRNA(Glu) <=> (S)-4-Amino-5-oxopentanoate. L-Glutamyl-tRNA(Glu) + NADPH + H+ <=> (S)-4-Amino-5-oxopentanoate + tRNA(Glu) + NADP+ (R04109, EC 1.2.1.70). Catalysed by glutamyl-tRNA reductase: hemA (R0382_000520).
3. (S)-4-Amino-5-oxopentanoate <=> 5-Aminolevulinate. 5-Aminolevulinate <=> (S)-4-Amino-5-oxopentanoate (R02272, EC 5.4.3.8). Catalysed by glutamate-1-semialdehyde 2,1-aminomutase: hemL (R0382_001142).
4. 5-Aminolevulinate <=> Porphobilinogen. 2 5-Aminolevulinate <=> Porphobilinogen + 2 H2O (R00036, EC 4.2.1.24). Catalysed by porphobilinogen synthase: hemB (R0382_000941).
5. Porphobilinogen <=> Hydroxymethylbilane. 4 Porphobilinogen + H2O <=> Hydroxymethylbilane + 4 Ammonia (R00084, EC 2.5.1.61). Catalysed by hydroxymethylbilane synthase: hemC (R0382_001237).
6. Hydroxymethylbilane <=> Uroporphyrinogen III. Reaction R03165.
7. Uroporphyrinogen III <=> Coproporphyrinogen III. Uroporphyrinogen III <=> Coproporphyrinogen III + 4 CO2 (R03197, EC 4.1.1.37). Catalysed by uroporphyrinogen decarboxylase: hemE (R0382_002361).
8. Coproporphyrinogen III <=> Protoporphyrinogen IX. Coproporphyrinogen III + Oxygen <=> Protoporphyrinogen IX + 2 CO2 + 2 H2O (R03220, EC 1.3.3.3). Catalysed by coproporphyrinogen III oxidase: hemF (R0382_000510). Alternatively: Coproporphyrinogen III + 2 S-Adenosyl-L-methionine <=> Protoporphyrinogen IX + 2 CO2 + 2 L-Methionine + 2 5'-Deoxyadenosine (R06895, EC 1.3.98.3). Catalysed by oxygen-independent coproporphyrinogen III oxidase: hemN (R0382_002753).
9. Protoporphyrinogen IX <=> Protoporphyrin. Protoporphyrinogen IX + 3 Quinone <=> Protoporphyrin + 3 Hydroquinone (R09489, EC 1.3.5.3). Catalysed by menaquinone-dependent protoporphyrinogen oxidase: hemG (R0382_000118).
10. Protoporphyrin <=> Heme. Protoporphyrin + Fe2+ <=> Heme + 2 H+ (R00310, EC 4.98.1.1). Catalysed by protoporphyrin/coproporphyrin ferrochelatase: hemH (R0382_002593).

## Valine/isoleucine biosynthesis, pyruvate => valine / 2-oxobutanoate => isoleucine (module M00019, complete in this genome)
1. Pyruvate <=> (S)-2-Acetolactate. (S)-2-Acetolactate + CO2 <=> 2 Pyruvate (R00226, EC 2.2.1.6). Catalysed by acetolactate synthase I/II/III large subunit: ilvB (R0382_001535); acetolactate synthase I/III small subunit: ilvN (R0382_001534).
2. (S)-2-Acetolactate <=> 3-Hydroxy-3-methyl-2-oxobutanoic acid (R05071, EC 1.1.1.86). Catalysed by ketol-acid reductoisomerase: ilvC (R0382_001533).
3. 3-Hydroxy-3-methyl-2-oxobutanoic acid <=> (R)-2,3-Dihydroxy-3-methylbutanoate. (R)-2,3-Dihydroxy-3-methylbutanoate + NADP+ <=> 3-Hydroxy-3-methyl-2-oxobutanoic acid + NADPH + H+ (R04440, EC 1.1.1.86). Catalysed by ketol-acid reductoisomerase: ilvC.
* Alternative to steps 2-3: (S)-2-Acetolactate => (R)-2,3-Dihydroxy-3-methylbutanoate. (R)-2,3-Dihydroxy-3-methylbutanoate + NADP+ <=> (S)-2-Acetolactate + NADPH + H+ (R04439, EC 1.1.1.86). Catalysed by ketol-acid reductoisomerase: ilvC.
4. (R)-2,3-Dihydroxy-3-methylbutanoate <=> 3-Methyl-2-oxobutanoic acid. (R)-2,3-Dihydroxy-3-methylbutanoate <=> 3-Methyl-2-oxobutanoic acid + H2O (R04441, EC 4.2.1.9). Catalysed by dihydroxy-acid dehydratase: ilvD (R0382_000485).
5. 3-Methyl-2-oxobutanoic acid <=> L-Valine. Reaction R01214.
6. New starting compound: 2-Oxobutanoate <=> (S)-2-Aceto-2-hydroxybutanoate. Pyruvate + 2-Oxobutanoate <=> (S)-2-Aceto-2-hydroxybutanoate + CO2 (R08648, EC 2.2.1.6). Catalysed by acetolactate synthase I/II/III large subunit: ilvB; acetolactate synthase I/III small subunit: ilvN.
7. (S)-2-Aceto-2-hydroxybutanoate <=> (R)-3-Hydroxy-3-methyl-2-oxopentanoate (R05069, EC 1.1.1.86). Catalysed by ketol-acid reductoisomerase: ilvC.
8. (R)-3-Hydroxy-3-methyl-2-oxopentanoate <=> (R)-2,3-Dihydroxy-3-methylpentanoate. (R)-2,3-Dihydroxy-3-methylpentanoate + NADP+ <=> (R)-3-Hydroxy-3-methyl-2-oxopentanoate + NADPH + H+ (R05068, EC 1.1.1.86). Catalysed by ketol-acid reductoisomerase: ilvC.
9. (R)-2,3-Dihydroxy-3-methylpentanoate <=> (S)-3-Methyl-2-oxopentanoic acid. (R)-2,3-Dihydroxy-3-methylpentanoate <=> (S)-3-Methyl-2-oxopentanoic acid + H2O (R05070, EC 4.2.1.9). Catalysed by dihydroxy-acid dehydratase: ilvD.
10. (S)-3-Methyl-2-oxopentanoic acid <=> L-Isoleucine. Reaction R02199.

## Shikimate pathway, phosphoenolpyruvate + erythrose-4P => chorismate (module M00022, complete in this genome)
1. Phosphoenolpyruvate + D-Erythrose 4-phosphate <=> 2-Dehydro-3-deoxy-D-arabino-heptonate 7-phosphate. Phosphoenolpyruvate + D-Erythrose 4-phosphate + H2O <=> 2-Dehydro-3-deoxy-D-arabino-heptonate 7-phosphate + Orthophosphate (R01826, EC 2.5.1.54). Catalysed by 3-deoxy-7-phosphoheptulonate synthase: aroG (R0382_001017); 3-deoxy-7-phosphoheptulonate synthase: aroF (R0382_002874).
2. 2-Dehydro-3-deoxy-D-arabino-heptonate 7-phosphate <=> 3-Dehydroquinate. 2-Dehydro-3-deoxy-D-arabino-heptonate 7-phosphate <=> 3-Dehydroquinate + Orthophosphate (R03083, EC 4.2.3.4). Catalysed by 3-dehydroquinate synthase: aroB (R0382_001515).
3. 3-Dehydroquinate <=> 3-Dehydroshikimate. 3-Dehydroquinate <=> 3-Dehydroshikimate + H2O (R03084, EC 4.2.1.10). Catalysed by 3-dehydroquinate dehydratase II: aroQ (R0382_003558).
4. 3-Dehydroshikimate <=> Shikimate. Shikimate + NADP+ <=> 3-Dehydroshikimate + NADPH + H+ (R02413, EC 1.1.1.25). Catalysed by shikimate dehydrogenase: aroE (R0382_000644).
5. Shikimate <=> Shikimate 3-phosphate. Reaction R02412.
6. Shikimate 3-phosphate <=> 5-O-(1-Carboxyvinyl)-3-phosphoshikimate. Phosphoenolpyruvate + Shikimate 3-phosphate <=> Orthophosphate + 5-O-(1-Carboxyvinyl)-3-phosphoshikimate (R03460, EC 2.5.1.19). Catalysed by 3-phosphoshikimate 1-carboxyvinyltransferase: aroA (R0382_002120).
7. 5-O-(1-Carboxyvinyl)-3-phosphoshikimate <=> Chorismate. 5-O-(1-Carboxyvinyl)-3-phosphoshikimate <=> Chorismate + Orthophosphate (R01714, EC 4.2.3.5). Catalysed by chorismate synthase: aroC (R0382_000127).

## Histidine biosynthesis, PRPP => histidine (module M00026, complete in this genome)
1. 5-Phospho-alpha-D-ribose 1-diphosphate <=> 1-(5-Phospho-D-ribosyl)-ATP. 1-(5-Phospho-D-ribosyl)-ATP + Diphosphate <=> ATP + 5-Phospho-alpha-D-ribose 1-diphosphate (R01071, EC 2.4.2.17). Catalysed by ATP phosphoribosyltransferase: hisG (R0382_000767).
2. 1-(5-Phospho-D-ribosyl)-ATP <=> Phosphoribosyl-AMP. Reaction R04035.
3. Phosphoribosyl-AMP <=> 5-(5-Phospho-D-ribosylaminoformimino)-1-(5-phosphoribosyl)-imidazole-4-carboxamide. Phosphoribosyl-AMP + H2O <=> 5-(5-Phospho-D-ribosylaminoformimino)-1-(5-phosphoribosyl)-imidazole-4-carboxamide (R04037, EC 3.5.4.19). Catalysed by phosphoribosyl-AMP cyclohydrolase: hisI (R0382_000788).
4. 5-(5-Phospho-D-ribosylaminoformimino)-1-(5-phosphoribosyl)-imidazole-4-carboxamide <=> N-(5'-Phospho-D-1'-ribulosylformimino)-5-amino-1-(5''-phospho-D-ribosyl)-4-imidazolecarboxamide. Reaction R04640.
5. N-(5'-Phospho-D-1'-ribulosylformimino)-5-amino-1-(5''-phospho-D-ribosyl)-4-imidazolecarboxamide <=> D-erythro-1-(Imidazol-4-yl)glycerol 3-phosphate. N-(5'-Phospho-D-1'-ribulosylformimino)-5-amino-1-(5''-phospho-D-ribosyl)-4-imidazolecarboxamide + L-Glutamine <=> D-erythro-1-(Imidazol-4-yl)glycerol 3-phosphate + 1-(5'-Phosphoribosyl)-5-amino-4-imidazolecarboxamide + L-Glutamate (R04558, EC 4.3.2.10). Catalysed by imidazole glycerol-phosphate synthase subunit HisF: hisF (R0382_000789); imidazole glycerol-phosphate synthase subunit HisH: hisH (R0382_000792).
6. D-erythro-1-(Imidazol-4-yl)glycerol 3-phosphate <=> 3-(Imidazol-4-yl)-2-oxopropyl phosphate. Reaction R03457.
7. 3-(Imidazol-4-yl)-2-oxopropyl phosphate <=> L-Histidinol phosphate. L-Histidinol phosphate + 2-Oxoglutarate <=> 3-(Imidazol-4-yl)-2-oxopropyl phosphate + L-Glutamate (R03243, EC 2.6.1.9). Catalysed by histidinol-phosphate aminotransferase: hisC (R0382_002061), hisC (R0382_002570).
8. L-Histidinol phosphate <=> L-Histidinol. Reaction R03013.
9. L-Histidinol <=> L-Histidinal. L-Histidinol + NAD+ <=> L-Histidinal + NADH + H+ (R03012, EC 1.1.1.23). Catalysed by histidinol dehydrogenase: hisD (R0382_000769).
10. L-Histidinal <=> L-Histidine. L-Histidinal + H2O + NAD+ <=> L-Histidine + NADH + H+ (R01163, EC 1.1.1.23). Catalysed by histidinol dehydrogenase: hisD.

## Ubiquinone biosynthesis, prokaryotes, chorismate (+ polyprenyl-PP) => ubiquinol (module M00117, complete in this genome)
1. Chorismate <=> 4-Hydroxybenzoate. 4-Hydroxybenzoate + Pyruvate <=> Chorismate (R01302, EC 4.1.3.40). Catalysed by chorismate lyase: R0382_001764.
2. 4-Hydroxybenzoate + all-trans-Polyprenyl diphosphate <=> 4-Hydroxy-3-polyprenylbenzoate. all-trans-Polyprenyl diphosphate + 4-Hydroxybenzoate <=> 4-Hydroxy-3-polyprenylbenzoate + Diphosphate (R05000, EC 2.5.1.39). Catalysed by 4-hydroxybenzoate polyprenyltransferase: ubiA (R0382_001763).
3. 4-Hydroxy-3-polyprenylbenzoate <=> 2-Polyprenylphenol. 2-Polyprenylphenol + CO2 <=> 4-Hydroxy-3-polyprenylbenzoate (R04985, EC 4.1.1.98). Catalysed by 4-hydroxy-3-polyprenylbenzoate decarboxylase: ubiD (R0382_002383).
4. 2-Polyprenylphenol <=> 2-Polyprenyl-6-hydroxyphenol. Reaction R08768.
5. 2-Polyprenyl-6-hydroxyphenol <=> 2-Polyprenyl-6-methoxyphenol. 2-Polyprenyl-6-hydroxyphenol + S-Adenosyl-L-methionine <=> 2-Polyprenyl-6-methoxyphenol + S-Adenosyl-L-homocysteine (R08769, EC 2.1.1.222). Catalysed by 2-polyprenyl-6-hydroxyphenyl methylase / 3-demethylubiquinone-9 3-methyltransferase: ubiG (R0382_003422).
6. 2-Polyprenyl-6-methoxyphenol <=> 2-Methoxy-6-all-trans-polyprenyl-1,4-benzoquinol. Reaction R12658.
7. 2-Methoxy-6-all-trans-polyprenyl-1,4-benzoquinol <=> 5-Methoxy-2-methyl-3-(all-trans-polyprenyl)benzene-1,4-diol. S-Adenosyl-L-methionine + 2-Methoxy-6-all-trans-polyprenyl-1,4-benzoquinol <=> S-Adenosyl-L-homocysteine + 5-Methoxy-2-methyl-3-(all-trans-polyprenyl)benzene-1,4-diol (R09737, EC 2.1.1.201). Catalysed by demethylmenaquinone methyltransferase / 2-methoxy-6-polyprenyl-1,4-benzoquinol methylase: ubiE (R0382_000673).
8. 5-Methoxy-2-methyl-3-(all-trans-polyprenyl)benzene-1,4-diol <=> 3-Demethylubiquinol. Reaction R12067.
9. 3-Demethylubiquinol <=> Ubiquinol. S-Adenosyl-L-methionine + 3-Demethylubiquinol <=> S-Adenosyl-L-homocysteine + Ubiquinol (R12657, EC 2.1.1.64). Catalysed by 2-polyprenyl-6-hydroxyphenyl methylase / 3-demethylubiquinone-9 3-methyltransferase: ubiG.

## Glyoxylate cycle (module M00012, complete in this genome)
1. Acetyl-CoA + Oxaloacetate <=> Citrate. Citrate + CoA <=> Acetyl-CoA + H2O + Oxaloacetate (R00351, EC 2.3.3.1, 2.3.3.5). Catalysed by citrate synthase: gltA (R0382_002713); 2-methylcitrate synthase: prpC (R0382_002704).
2. Citrate <=> cis-Aconitate. Citrate <=> cis-Aconitate + H2O (R01325, EC 4.2.1.3). Catalysed by aconitate hydratase 2 / 2-methylisocitrate dehydratase: acnB (R0382_002929); aconitate hydratase A / 2-methylisocitrate dehydratase: acnA (R0382_002926).
3. cis-Aconitate <=> Isocitrate. Isocitrate <=> cis-Aconitate + H2O (R01900, EC 4.2.1.3). Catalysed by aconitate hydratase 2 / 2-methylisocitrate dehydratase: acnB; aconitate hydratase A / 2-methylisocitrate dehydratase: acnA.
4. Isocitrate <=> Glyoxylate. Isocitrate <=> Succinate + Glyoxylate (R00479, EC 4.1.3.1). Catalysed by isocitrate/methylisocitrate lyase: aceA (R0382_001837).
5. Acetyl-CoA + Glyoxylate <=> (S)-Malate. (S)-Malate + CoA <=> Acetyl-CoA + H2O + Glyoxylate (R00472, EC 2.3.3.9). Catalysed by malate synthase: aceB (R0382_001830).
6. (S)-Malate <=> Oxaloacetate. Reaction R00342.

## Leucine biosynthesis, 2-oxoisovalerate => 2-oxoisocaproate (module M00432, complete in this genome)
1. 3-Methyl-2-oxobutanoic acid + Acetyl-CoA <=> alpha-Isopropylmalate. alpha-Isopropylmalate + CoA <=> Acetyl-CoA + 3-Methyl-2-oxobutanoic acid + H2O (R01213, EC 2.3.3.13). Catalysed by 2-isopropylmalate synthase: R0382_001519, R0382_003377.
2. alpha-Isopropylmalate <=> (2R,3S)-3-Isopropylmalate. alpha-Isopropylmalate <=> 2-Isopropylmaleate + H2O (R03968, EC 4.2.1.33). Catalysed by 3-isopropylmalate/(R)-2-methylmalate dehydratase large subunit: leuC (R0382_002731); 3-isopropylmalate/(R)-2-methylmalate dehydratase small subunit: leuD (R0382_002733). Then: (2R,3S)-3-Isopropylmalate <=> 2-Isopropylmaleate + H2O (R04001, EC 4.2.1.33). Catalysed by 3-isopropylmalate/(R)-2-methylmalate dehydratase large subunit: leuC; 3-isopropylmalate/(R)-2-methylmalate dehydratase small subunit: leuD.
3. (2R,3S)-3-Isopropylmalate => 4-Methyl-2-oxopentanoate. (2R,3S)-3-Isopropylmalate + NAD+ <=> (2S)-2-Isopropyl-3-oxosuccinate + NADH + H+ (R04426, EC 1.1.1.85). Catalysed by 3-isopropylmalate dehydrogenase: leuB (R0382_002736). Then: 4-Methyl-2-oxopentanoate + CO2 <=> (2S)-2-Isopropyl-3-oxosuccinate (R01652). Non-enzymatic.

## Tryptophan biosynthesis, chorismate => tryptophan (module M00023, complete in this genome)
1. Chorismate <=> Anthranilate. Chorismate + Ammonia <=> Anthranilate + Pyruvate + H2O (R00985, EC 4.1.3.27). Catalysed by anthranilate synthase component I: trpE (R0382_002745); anthranilate synthase component II: R0382_002744. Alternatively: Chorismate + L-Glutamine <=> Anthranilate + Pyruvate + L-Glutamate (R00986, EC 4.1.3.27). Catalysed by anthranilate synthase component I: trpE; anthranilate synthase component II: R0382_002744.
2. Anthranilate <=> N-(5-Phospho-D-ribosyl)anthranilate. Reaction R01073.
3. N-(5-Phospho-D-ribosyl)anthranilate <=> 1-(2-Carboxyphenylamino)-1-deoxy-D-ribulose 5-phosphate. Reaction R03509.
4. 1-(2-Carboxyphenylamino)-1-deoxy-D-ribulose 5-phosphate <=> Indoleglycerol phosphate. Reaction R03508.
5. Indoleglycerol phosphate <=> L-Tryptophan. L-Serine + Indoleglycerol phosphate <=> L-Tryptophan + D-Glyceraldehyde 3-phosphate + H2O (R02722, EC 4.2.1.20). Catalysed by tryptophan synthase alpha chain: trpA (R0382_002779).

## Phenylalanine biosynthesis, chorismate => phenylpyruvate => phenylalanine (module M00024, complete in this genome)
1. Chorismate <=> Prephenate (R01715, EC 5.4.99.5). Catalysed by chorismate mutase / prephenate dehydratase: pheA (R0382_002568).
2. Prephenate <=> Phenylpyruvate. Prephenate <=> Phenylpyruvate + H2O + CO2 (R01373, EC 4.2.1.51). Catalysed by chorismate mutase / prephenate dehydratase: pheA.
3. Phenylpyruvate <=> L-Phenylalanine. L-Phenylalanine + 2-Oxoglutarate <=> Phenylpyruvate + L-Glutamate (R00694, EC 2.6.1.9). Catalysed by histidinol-phosphate aminotransferase: hisC.

## Cysteine biosynthesis, serine => cysteine (module M00021, complete in this genome)
1. L-Serine <=> O-Acetyl-L-serine. L-Serine + Acetyl-CoA <=> O-Acetyl-L-serine + CoA (R00586, EC 2.3.1.30). Catalysed by serine O-acetyltransferase: R0382_003194.
2. O-Acetyl-L-serine + Hydrogen sulfide <=> L-Cysteine. O-Acetyl-L-serine + Hydrogen sulfide <=> L-Cysteine + Acetate (R00897, EC 2.5.1.47). Catalysed by cysteine synthase: cysK (R0382_001045).

## dTDP-L-Rha biosynthesis, Glc-1P => dTDP-L-Rha (module M00793, complete in this genome)
1. D-Glucose 1-phosphate <=> dTDP-glucose. Reaction R02328.
2. dTDP-glucose <=> dTDP-4-oxo-6-deoxy-D-glucose. dTDP-glucose <=> dTDP-4-oxo-6-deoxy-D-glucose + H2O (R06513, EC 4.2.1.46). Catalysed by dTDP-glucose 4,6-dehydratase: rfbB (R0382_001473).
3. dTDP-4-oxo-6-deoxy-D-glucose <=> dTDP-4-dehydro-beta-L-rhamnose. Reaction R06514.
4. dTDP-4-dehydro-beta-L-rhamnose <=> dTDP-L-rhamnose. dTDP-L-rhamnose + NADP+ <=> dTDP-4-dehydro-beta-L-rhamnose + NADPH + H+ (R02777, EC 1.1.1.133). Catalysed by dTDP-4-dehydrorhamnose reductase: rfbD (R0382_001474).

## C5 isoprenoid biosynthesis, non-mevalonate pathway (module M00096, partly present)
1. D-Glyceraldehyde 3-phosphate + Pyruvate <=> 1-Deoxy-D-xylulose 5-phosphate. Pyruvate + D-Glyceraldehyde 3-phosphate <=> 1-Deoxy-D-xylulose 5-phosphate + CO2 (R05636, EC 2.2.1.7). Catalysed by 1-deoxy-D-xylulose-5-phosphate synthase: dxs (R0382_000039).
2. 1-Deoxy-D-xylulose 5-phosphate <=> 2-C-Methyl-D-erythritol 4-phosphate. 2-C-Methyl-D-erythritol 4-phosphate + NADP+ <=> 1-Deoxy-D-xylulose 5-phosphate + NADPH + H+ (R05688, EC 1.1.1.267). Catalysed by 1-deoxy-D-xylulose-5-phosphate reductoisomerase: ispC (R0382_003040).
3. 2-C-Methyl-D-erythritol 4-phosphate <=> 4-(Cytidine 5'-diphospho)-2-C-methyl-D-erythritol. Reaction R05633.
4. 4-(Cytidine 5'-diphospho)-2-C-methyl-D-erythritol <=> 2-Phospho-4-(cytidine 5'-diphospho)-2-C-methyl-D-erythritol. 4-(Cytidine 5'-diphospho)-2-C-methyl-D-erythritol + ATP <=> 2-Phospho-4-(cytidine 5'-diphospho)-2-C-methyl-D-erythritol + ADP (R05634, EC 2.7.1.148). Catalysed by 4-diphosphocytidyl-2-C-methyl-D-erythritol kinase: ispE (R0382_000825).
5. 2-Phospho-4-(cytidine 5'-diphospho)-2-C-methyl-D-erythritol <=> 2-C-Methyl-D-erythritol 2,4-cyclodiphosphate. 2-Phospho-4-(cytidine 5'-diphospho)-2-C-methyl-D-erythritol <=> 2-C-Methyl-D-erythritol 2,4-cyclodiphosphate + CMP (R05637, EC 4.6.1.12). Catalysed by 2-C-methyl-D-erythritol 2,4-cyclodiphosphate synthase: ispF (R0382_001892).
6. 2-C-Methyl-D-erythritol 2,4-cyclodiphosphate <=> 1-Hydroxy-2-methyl-2-butenyl 4-diphosphate. 2-C-Methyl-D-erythritol 2,4-cyclodiphosphate + 2 Reduced ferredoxin <=> 1-Hydroxy-2-methyl-2-butenyl 4-diphosphate + H2O + 2 Oxidized ferredoxin (R08689, EC 1.17.7.1). Catalysed by (E)-4-hydroxy-3-methylbut-2-enyl-diphosphate synthase: ispG (R0382_003339). Alternatively: 1-Hydroxy-2-methyl-2-butenyl 4-diphosphate + H2O + Oxidized flavodoxin <=> 2-C-Methyl-D-erythritol 2,4-cyclodiphosphate + Reduced flavodoxin (R10859, EC 1.17.7.3). Catalysed by (E)-4-hydroxy-3-methylbut-2-enyl-diphosphate synthase: ispG.
7. 1-Hydroxy-2-methyl-2-butenyl 4-diphosphate <=> Isopentenyl diphosphate. 1-Hydroxy-2-methyl-2-butenyl 4-diphosphate + 2 Reduced ferredoxin + 2 H+ <=> Isopentenyl diphosphate + 2 Oxidized ferredoxin + H2O (R05884, EC 1.17.7.4). Catalysed by 4-hydroxy-3-methylbut-2-en-1-yl diphosphate reductase: ispH (R0382_002954).
8. Isopentenyl diphosphate <=> Dimethylallyl diphosphate. Reaction R01123.

## Siroheme biosynthesis, glutamyl-tRNA => siroheme (module M00846, partly present)
1. L-Glutamyl-tRNA(Glu) <=> (S)-4-Amino-5-oxopentanoate. Reaction R04109 (hemA), as in step 2 of module M00121.
2. (S)-4-Amino-5-oxopentanoate <=> 5-Aminolevulinate. Reaction R02272 (hemL), as in step 3 of module M00121.
3. 5-Aminolevulinate <=> Porphobilinogen. Reaction R00036 (hemB), as in step 4 of module M00121.
4. Porphobilinogen <=> Hydroxymethylbilane. Reaction R00084 (hemC), as in step 5 of module M00121.
5. Hydroxymethylbilane <=> Uroporphyrinogen III. Reaction R03165.
6. Uroporphyrinogen III <=> Precorrin 2. 2 S-Adenosyl-L-methionine + Uroporphyrinogen III <=> 2 S-Adenosyl-L-homocysteine + Precorrin 2 (R03194, EC 2.1.1.107). Catalysed by uroporphyrin-III C-methyltransferase / precorrin-2 dehydrogenase / sirohydrochlorin ferrochelatase: cysG (R0382_003231); uroporphyrin-III C-methyltransferase: cobA (R0382_003063).
7. Precorrin 2 <=> Sirohydrochlorin. Precorrin 2 + NAD+ <=> Sirohydrochlorin + NADH + H+ (R03947, EC 1.3.1.76). Catalysed by uroporphyrin-III C-methyltransferase / precorrin-2 dehydrogenase / sirohydrochlorin ferrochelatase: cysG.
8. Sirohydrochlorin <=> Siroheme. Siroheme + 2 H+ <=> Fe2+ + Sirohydrochlorin (R02864, EC 4.99.1.4). Catalysed by uroporphyrin-III C-methyltransferase / precorrin-2 dehydrogenase / sirohydrochlorin ferrochelatase: cysG.

## Lysine biosynthesis, DAP aminotransferase pathway, aspartate => lysine (module M00527, partly present)
1. L-Aspartate <=> 4-Phospho-L-aspartate. Reaction R00480.
2. 4-Phospho-L-aspartate <=> L-Aspartate 4-semialdehyde. L-Aspartate 4-semialdehyde + Orthophosphate + NADP+ <=> 4-Phospho-L-aspartate + NADPH + H+ (R02291, EC 1.2.1.11). Catalysed by aspartate-semialdehyde dehydrogenase: asd (R0382_000711).
3. L-Aspartate 4-semialdehyde <=> (2S,4S)-4-Hydroxy-2,3,4,5-tetrahydrodipicolinate. L-Aspartate 4-semialdehyde + Pyruvate <=> (2S,4S)-4-Hydroxy-2,3,4,5-tetrahydrodipicolinate + H2O (R10147, EC 4.3.3.7). Catalysed by 4-hydroxy-tetrahydrodipicolinate synthase: dapA (R0382_002700).
4. (2S,4S)-4-Hydroxy-2,3,4,5-tetrahydrodipicolinate <=> 2,3,4,5-Tetrahydrodipicolinate. 2,3,4,5-Tetrahydrodipicolinate + NAD+ + H2O <=> (2S,4S)-4-Hydroxy-2,3,4,5-tetrahydrodipicolinate + NADH + H+ (R04198, EC 1.17.1.8). Catalysed by 4-hydroxy-tetrahydrodipicolinate reductase: dapB (R0382_002211). Alternatively: 2,3,4,5-Tetrahydrodipicolinate + NADP+ + H2O <=> (2S,4S)-4-Hydroxy-2,3,4,5-tetrahydrodipicolinate + NADPH + H+ (R04199, EC 1.17.1.8). Catalysed by 4-hydroxy-tetrahydrodipicolinate reductase: dapB.
5. 2,3,4,5-Tetrahydrodipicolinate <=> LL-2,6-Diaminoheptanedioate. Reaction R07613.
6. LL-2,6-Diaminoheptanedioate <=> meso-2,6-Diaminoheptanedioate (R02735, EC 5.1.1.7). Catalysed by diaminopimelate epimerase: dapF (R0382_001644).
7. meso-2,6-Diaminoheptanedioate <=> L-Lysine. meso-2,6-Diaminoheptanedioate <=> L-Lysine + CO2 (R00451, EC 4.1.1.20). Catalysed by diaminopimelate decarboxylase: lysA (R0382_002388).

## Pantothenate biosynthesis, valine/L-aspartate => pantothenate (module M00119, partly present)
1. L-Valine <=> 3-Methyl-2-oxobutanoic acid. Reaction R01214.
2. 3-Methyl-2-oxobutanoic acid <=> 2-Dehydropantoate. 5,10-Methylenetetrahydrofolate + 3-Methyl-2-oxobutanoic acid + H2O <=> Tetrahydrofolate + 2-Dehydropantoate (R01226, EC 2.1.2.11). Catalysed by 3-methyl-2-oxobutanoate hydroxymethyltransferase: panB (R0382_001697).
3. 2-Dehydropantoate <=> (R)-Pantoate. Reaction R02472.
4. New starting compound: L-Aspartate <=> beta-Alanine. L-Aspartate <=> beta-Alanine + CO2 (R00489, EC 4.1.1.11). Catalysed by aspartate 1-decarboxylase: R0382_000513.
5. (R)-Pantoate + beta-Alanine <=> Pantothenate. ATP + (R)-Pantoate + beta-Alanine <=> AMP + Diphosphate + Pantothenate (R02473, EC 6.3.2.1). Catalysed by pantoate--beta-alanine ligase: panC (R0382_001700).

## Threonine biosynthesis, aspartate => homoserine => threonine (module M00018, partly present)
1. L-Aspartate <=> 4-Phospho-L-aspartate. Reaction R00480.
2. 4-Phospho-L-aspartate <=> L-Aspartate 4-semialdehyde. Reaction R02291 (asd), as in step 2 of module M00527.
3. L-Aspartate 4-semialdehyde <=> L-Homoserine. Reaction R01773 or R01775.
4. L-Homoserine <=> O-Phospho-L-homoserine. ATP + L-Homoserine <=> ADP + O-Phospho-L-homoserine (R01771, EC 2.7.1.39). Catalysed by homoserine kinase type II: R0382_001249.
5. O-Phospho-L-homoserine <=> L-Threonine. O-Phospho-L-homoserine + H2O <=> L-Threonine + Orthophosphate (R01466, EC 4.2.3.1). Catalysed by threonine synthase: thrC (R0382_001986).

## Ornithine-ammonia cycle (module M00978, partly present)
1. Ammonia <=> L-Glutamine. Reaction R00253.
2. L-Glutamine <=> Carbamoyl phosphate. 2 ATP + L-Glutamine + HCO3- + H2O <=> 2 ADP + Orthophosphate + L-Glutamate + Carbamoyl phosphate (R00575, EC 6.3.5.5). Catalysed by carbamoyl-phosphate synthase large subunit: carB (R0382_000180); carbamoyl-phosphate synthase small subunit: carA (R0382_000181).
3. Carbamoyl phosphate <=> L-Citrulline. Carbamoyl phosphate + L-Ornithine <=> Orthophosphate + L-Citrulline (R01398, EC 2.1.3.3). Catalysed by ornithine carbamoyltransferase: argF (R0382_002350).
4. L-Citrulline <=> N-(L-Arginino)succinate. Reaction R01954.
5. N-(L-Arginino)succinate <=> L-Arginine. N-(L-Arginino)succinate <=> Fumarate + L-Arginine (R01086, EC 4.3.2.1). Catalysed by argininosuccinate lyase: argH (R0382_000945).
6. L-Arginine <=> CO2 + Ammonia. Reaction R13308.

## Further reactions
* Geranylgeranyl diphosphate <=> Prephytoene diphosphate. 2 Geranylgeranyl diphosphate <=> Diphosphate + Prephytoene diphosphate (R02065, EC 2.5.1.32). Catalysed by 15-cis-phytoene synthase: hpnD (R0382_000124).
* Prephytoene diphosphate <=> 15-cis-Phytoene. Prephytoene diphosphate <=> Diphosphate + 15-cis-Phytoene (R04218, EC 2.5.1.32). Catalysed by 15-cis-phytoene synthase: hpnD.
* Glycine <=> L-Serine. 5,10-Methylenetetrahydrofolate + Glycine + H2O <=> Tetrahydrofolate + L-Serine (R00945, EC 2.1.2.1). Catalysed by glycine hydroxymethyltransferase: R0382_002688.
